A KEGG organism pathway
Organism: Labrenzia sp. VG12 (Prokaryotes > Bacteria > Alphaproteobacteria > Labrenzia)
The steps and any description are KEGG's general ones. This genome's genes are matched to them by orthology.

[Reactions]
4-Hydroxy-2-oxopentanoate => Pyruvate + Acetaldehyde. Acetaldehyde + Pyruvate <=> 4-Hydroxy-2-oxopentanoate (R00750, EC 4.1.3.39). Catalysed by 4-hydroxy 2-oxovalerate aldolase: CHH27_23665.
2-Hydroxymuconate <=> gamma-Oxalocrotonate (R03966, EC 5.3.2.6). Catalysed by 4-oxalocrotonate tautomerase: CHH27_25775.

The pathway described above: Dioxin degradation - Labrenzia sp. VG12
KEGG pathway labr00621
Class: Metabolism > Xenobiotics biodegradation and metabolism
